Valine, leucine, and isoleucine metabolism in Enterococcus faecium TX0133A
Subsystem of AGORA2 Enterococcus faecium TX0133A, a genome-scale metabolic model of Enterococcus faecium TX0133A, version 2.01. It holds 9 reactions and 6 genes.

1. acetolactate synthase, EC 2.2.1.6
   H+ + 2 Pyruvate => (S)-2-Acetolactate + CO2  (cytosol)
   Genes: WP_002289620.1

2. pyruvatethiamin diphosphate acetaldehydetransferase, EC 2.2.1.6
   H+ + Pyruvate + Thiamine diphosphate => CO2 + Hydroxy ethyl Thiamin diphosphate  (cytosol)
   Genes: HMPREF9523_RS02400 or (HMPREF9523_RS10895 and HMPREF9523_RS10890) or WP_002289620.1

3. Isoleucine Transaminase, EC 2.6.1.42
   2-Oxoglutarate + L-isoleucine <=> 3-methyl-2-oxopentanoate + L-glutamate  (cytosol)
   Genes: 749521.3.2398_18.peg

4. 2-oxoisovalerate dehydrogenase (acylating; 3-methyl-2-oxopentanoate), EC 1.2.1.25
   3-methyl-2-oxopentanoate + CoA + NAD+ => 2-methylbutanoyl-CoA(4-) + CO2 + NADH  (cytosol)

5. Leucine Transaminase, EC 2.6.1.42, 2.6.1.6, 2.6.1.67
   2-Oxoglutarate + L-leucine <=> 4-methyl-2-oxopentanoate + L-glutamate  (cytosol)
   Genes: 749521.3.2398_18.peg

6. 2-oxoisovalerate dehydrogenase (acylating; 4-methyl-2-oxopentaoate), EC 1.2.1.25
   4-methyl-2-oxopentanoate + CoA + NAD+ <=> CO2 + Isovaleryl-CoA + NADH  (cytosol)

7. Valine Transaminase, EC 2.6.1.42, 2.6.1.6
   2-Oxoglutarate + L-valine <=> 3-methyl-2-oxobutanoate + L-glutamate  (cytosol)
   Genes: 749521.3.2398_18.peg

8. Lipoamide synthase, EC 1.2.4.1
   S-Acetyldihydrolipoamide + Thiamine diphosphate => Hydroxy ethyl Thiamin diphosphate + lipoamide  (cytosol)
   Genes: HMPREF9523_RS10895 and HMPREF9523_RS10890

9. L-Valine carboxy-lyase
   H+ + L-valine <=> CO2 + Isobutylamine  (cytosol)
   Genes: E6A31_RS02680 [WP_002293608.1]

Genes: WP_002289620.1, HMPREF9523_RS02400, HMPREF9523_RS10895, HMPREF9523_RS10890, 749521.3.2398_18.peg, E6A31_RS02680